1262898.0 (lanl/friendlyNets): Cysteine and methionine metabolism
Organism: Faecalibacterium sp. CAG:82
18 reactions and 14 genes.
The model file names no subsystems; reactions are grouped by the subsystem or pathway that their identifiers have in BiGG, VMH, KEGG or MetaCyc, so a group may be only a fragment of its pathway.

- Acetyl-CoA + L-Serine → CoA + O-Acetyl-L-serine in the cytosol. acetyl-CoA:L-serine O-acetyltransferase (EC 2.3.1.30), encoded by CDC29602.1.
- H2S + O-Acetyl-L-serine → Acetate + L-Cysteine in the cytosol. O3-acetyl-L-serine:hydrogen-sulfide 2-amino-2-carboxyethyltransferase (EC 2.5.1.47, 2.5.1.65), encoded by CDC28564.1 or CDC30481.1.
- S-sulfocysteine + Acetate + H+ → H2S2O3 + O-Acetyl-L-serine in the cytosol. O3-Acetyl-L-serine acetate-lyase (adding hydrogen sulfide) (EC 2.5.1.47, 2.5.1.48), no gene assigned.
- O-Acetyl-L-homoserine + H2S2O3 + trdrd → Acetate + H+ + Sulfite + Homocysteine + trdox in the cytosol. O-acetyl-L-homoserine acetate-lyase (L-homocysteine forming), encoded by CDC30342.1 or CDC27440.1.
- Homocysteine + 5-Methyltetrahydrofolate ⇌ L-Methionine + Tetrahydrofolate in the cytosol. 5-Methyltetrahydrofolate:L-homocysteine S-methyltransferase (EC 2.1.1.13), encoded by CDC28892.1 or CDC28891.1.
- H2O + ATP + L-Methionine → Phosphate + PPi + S-Adenosyl-L-methionine + H+ in the cytosol. ATP:L-methionine S-adenosyltransferase (EC 2.5.1.6), encoded by CDC28703.1.
- Homocysteine + O-Acetyl-L-serine → Acetate + H+ + (2R)-2-azaniumyl-4-{[(2R)-2-azaniumyl-2-carboxylatoethyl]sulfanyl}butanoate in the cytosol. O3-acetyl-L-serine:L-homocysteine S-(2-amino-2-carboxyethyl)transferase (EC 2.5.1.134), no gene assigned.
- L-Cysteine + O-Succinyl-L-homoserine ⇌ (2R)-2-azaniumyl-4-{[(2R)-2-azaniumyl-2-carboxylatoethyl]sulfanyl}butanoate + Succinate + H+ in the cytosol. O-Succinyl-L-homoserine succinate-lyase (adding cysteine) (EC 2.5.1.48, 4.2.99.9), encoded by CDC30342.1 or CDC27440.1.
- 2-Oxoglutarate + L-Cysteine ⇌ Mercaptopyruvate + L-Glutamate in the cytosol. L-Cysteine:2-oxoglutarate aminotransferase (EC 2.6.1.1, 2.6.1.3), encoded by CDC30739.1 or CDC29633.1 or CDC30925.1.
- NAD + 2 L-Cysteine → NADH + H+ + L-Cystine in the cytosol. L-cysteine:NAD+ oxidoreductase (EC 1.8.1.6), no gene assigned.
- L-Cystine + Sulfate → L-Cysteine + S-sulfocysteine in the cytosol. Coenzyme A:oxidized-glutathione oxidoreductase (EC 1.8.4.3), no gene assigned.
- H2O + S-Adenosyl-homocysteine ⇌ Adenine + S-Ribosylhomocysteine in the cytosol. S-Adenosyl-L-homocysteine homocysteinylribohydrolase (EC 3.2.2.9), encoded by CDC31058.1.
- 5-Methylthioadenosine + H2O ⇌ Adenine + 5-Methylthio-D-ribose in the cytosol. Methylthioadenosine methylthioribohydrolase (EC 3.2.2.16, 3.2.2.9), encoded by CDC31058.1 and CDC31058.1.
- H2S + O-Acetyl-L-homoserine → Acetate + Homocysteine in the cytosol. O-acetyl-L-homoserine:hydrogen sulfide S-(3-amino-3-carboxypropyl)transferase (EC 2.5.1.49, 4.2.99.10), encoded by CDC30342.1 or CDC27440.1.
- S-Adenosylmethioninamine + Putrescine → H+ + 5-Methylthioadenosine + Spermidine in the cytosol. S-Adenosylmethioninamine:putrescine 3-aminopropyltransferase (EC 2.5.1.16), encoded by CDC29186.1.
- Succinyl-CoA + L-Homoserine → CoA + O-Succinyl-L-homoserine in the cytosol. Succinyl-CoA:L-homoserine O-succinyltransferase (EC 2.3.1.46), encoded by CDC30340.1.
- O-Succinyl-L-homoserine + H2S → Succinate + Homocysteine in the cytosol. O4-succinyl-L-homoserine:hydrogen sulfide S-(3-amino-3-carboxypropyl)transferase (EC 2.5.1.-, 2.5.1.48), encoded by CDC30342.1 or CDC27440.1.
- H2O + S-Adenosyl-homocysteine → Homocysteine + Adenosine in the cytosol. S-Adenosyl-L-homocysteine hydrolase (EC 3.3.1.1), no gene assigned.

Genes: CDC29602.1, CDC31058.1, CDC28564.1, CDC30481.1, CDC30342.1, CDC27440.1, CDC28703.1, CDC30739.1, CDC29633.1, CDC30925.1, CDC28892.1, CDC28891.1, CDC29186.1, CDC30340.1